Pathway: Aminobenzoate degradation - Dactylosporangium vinaceum NRRL B-16293
KEGG pathway dmat00627
Organism: Dactylosporangium vinaceum NRRL B-16293 (Prokaryotes > Bacteria > Actinomycetota > Dactylosporangium)
Genes are placed on KEGG's reference pathway by orthology. The organism may not use every step.
Class: Metabolism > Xenobiotics biodegradation and metabolism

[Reactions]
Benzoyl phosphate => Benzoate. Benzoyl phosphate + H2O <=> Benzoate + Orthophosphate (R01421, EC 3.6.1.7). Catalysed by acylphosphatase: Dmats_15115.
3,4-Dihydroxybenzoate => 4-Carboxy-2-hydroxymuconate semialdehyde. 3,4-Dihydroxybenzoate + Oxygen <=> 4-Carboxy-2-hydroxymuconate semialdehyde (R01632, EC 1.13.11.8). Catalysed by protocatechuate 4,5-dioxygenase, beta chain: Dmats_28010.
4-Hydroxybenzaldehyde => 4-Hydroxybenzoate. 4-Hydroxybenzaldehyde + NAD+ + H2O <=> 4-Hydroxybenzoate + NADH + H+ (R01293, EC 1.2.1.28). Catalysed by benzaldehyde dehydrogenase (NAD): Dmats_09755.
Benzaldehyde => Benzoate. Benzaldehyde + NAD+ + H2O <=> Benzoate + NADH + H+ (R01419, EC 1.2.1.28). Catalysed by benzaldehyde dehydrogenase (NAD): Dmats_09755.
Phenol => 4-Hydroxybenzoate. 4-Hydroxybenzoate <=> Phenol + CO2 (R01238, EC 4.1.1.61). Catalysed by flavin prenyltransferase: Dmats_00760.
Crotonoyl-CoA => (S)-3-Hydroxybutanoyl-CoA. (S)-3-Hydroxybutanoyl-CoA <=> Crotonoyl-CoA + H2O (R03026, EC 4.2.1.17). Catalysed by enoyl-CoA hydratase: Dmats_07235.
Benzamide => Benzoate. Benzamide + H2O <=> Benzoate + Ammonia (R05590, EC 3.5.1.4). Catalysed by amidase: Dmats_11520, Dmats_43635.
3-O-Methylgallate => 2-Pyrone-4,6-dicarboxylate. 3-O-Methylgallate + Oxygen <=> 2-Pyrone-4,6-dicarboxylate + Methanol (R04280, EC 1.13.11.8). Catalysed by protocatechuate 4,5-dioxygenase, beta chain: Dmats_28010.
Gallate => (1E)-4-Oxobut-1-ene-1,2,4-tricarboxylate. Gallate + Oxygen <=> (1E)-4-Oxobut-1-ene-1,2,4-tricarboxylate (R09565, EC 1.13.11.8). Catalysed by protocatechuate 4,5-dioxygenase, beta chain: Dmats_28010.
3-O-Methylgallate => 4-Carboxy-2-hydroxy-6-methoxy-6-oxohexa-2,4-dienoate. 3-O-Methylgallate + Oxygen <=> 4-Carboxy-2-hydroxy-6-methoxy-6-oxohexa-2,4-dienoate (R09272, EC 1.13.11.8). Catalysed by protocatechuate 4,5-dioxygenase, beta chain: Dmats_28010.
